Cardiolipin Biosynthesis CL(10:0/a-15:0/i-20:0/i-24:0) (SMP0179876)

Organism: Homo sapiens
Category: Metabolic

Description:
Cardiolipin (CL) is an important component of the inner mitochondrial membrane where it constitutes about 20% of the total lipid composition. It is essential for the optimal function of numerous enzymes that are involved in mitochondrial energy metabolism (Wikipedia). Cardiolipin biosynthesis occurs mainly in the mitochondria, but there also exists an alternative synthesis route for CDP-diacylglycerol that takes place in the endoplasmic reticulum. This second route may supplement this pathway. All membrane-localized enzymes are coloured dark green in the image. First, dihydroxyacetone phosphate (or glycerone phosphate) from glycolysis is used by the cytosolic enzyme glycerol-3-phosphate dehydrogenase [NAD(+)] to synthesize sn-glycerol 3-phosphate. Second, the mitochondrial outer membrane enzyme glycerol-3-phosphate acyltransferase esterifies an acyl-group to the sn-1 position of sn-glycerol 3-phosphate to form 1-acyl-sn-glycerol 3-phosphate (lysophosphatidic acid or LPA). Third, the enzyme 1-acyl-sn-glycerol-3-phosphate acyltransferase converts LPA into phosphatidic acid (PA or 1,2-diacyl-sn-glycerol 3-phosphate) by esterifying an acyl-group to the sn-2 position of the glycerol backbone. PA is then transferred to the inner mitochondrial membrane to continue cardiolipin synthesis. Fourth, magnesium-dependent phosphatidate cytidylyltransferase catalyzes the conversion of PA into CDP-diacylglycerol. Fifth, CDP-diacylglycerol--glycerol-3-phosphate 3-phosphatidyltransferase synthesizes phosphatidylglycerophosphate (PGP). Sixth, phosphatidylglycerophosphatase and protein-tyrosine phosphatase dephosphorylates PGP to form phosphatidylglycerol (PG). Last, cardiolipin synthase catalyzes the synthesis of cardiolipin by transferring a phosphatidyl group from a second CDP-diacylglycerol to PG. It requires a divalent metal cation cofactor.

Reactions among these elements:
1. Dihydroxyacetone phosphate + NADH => Glycerol 3-phosphate + NAD; enzyme: Glycerol-3-phosphate dehydrogenase [NAD(+)], cytoplasmic (GPD1)
2. Decanoyl-CoA + Glycerol 3-phosphate => Coenzyme A + LysoPA(10:0/0:0); enzyme: Glycerol-3-phosphate acyltransferase (GPAM), glycerol-3-phosphate acyltransferase
3. LysoPA(10:0/0:0) + Anteisopentadecanoyl-CoA => Coenzyme A + PA(10:0/a-15:0); enzyme: 1-Acyl-sn-glycerol-3-phosphate acyltransferase epsilon

Proteins:
Glycerol-3-phosphate dehydrogenase [NAD(+)], cytoplasmic (GPD1, P21695); 1-Acyl-sn-glycerol-3-phosphate acyltransferase epsilon (AGPAT5, Q9NUQ2); Phosphatidate cytidylyltransferase 2 (CDS2, O95674); CDP-diacylglycerol--glycerol-3-phosphate 3-phosphatidyltransferase, mitochondrial (PGS1, Q32NB8); Phosphatidylglycerophosphatase and protein-tyrosine phosphatase 1 (PTPMT1, Q8WUK0); Cardiolipin synthase (CRLS1, Q9UJA2); Glycerol-3-phosphate acyltransferase

Genes in the diagram:
GPAM

Metabolites:
Anteisopentadecanoyl-CoA; CDP-DG(i-20:0/i-24:0); Coenzyme A; Cytidine monophosphate; Cytidine triphosphate; Decanoyl-CoA; Dihydroxyacetone phosphate; Glycerol 3-phosphate; Hydrogen Ion; LysoPA(10:0/0:0); NAD; NADH; PA(10:0/a-15:0); PG(16:0/16:0); Phosphate; Pyrophosphate; Water

References:
PMID 16678169, PMID 21173190, PMID 22409430, PMID 18238778, PMID 24549054, PMID 7772607, PMID 14702039, PMID 17974005